iJO1366 (zakandrewking/escher): Transport, Outer Membrane Porin (part 1 of 2)
Organism: Escherichia coli str. K-12 substr. MG1655
270 reactions and 7 genes.

1. (R)-Propane-1,2-diol transport via diffusion (extracellular to periplasm)
   (R)-Propane-1,2-diol [extracellular space] <-> (R)-Propane-1,2-diol [periplasm]
   Genes: phoE or ompF or ompN or ompC

2. (S)-Propane-1,2-diol transport via diffusion (extracellular to periplasm)
   (S)-Propane-1,2-diol [extracellular space] <-> (S)-Propane-1,2-diol [periplasm]
   Genes: phoE or ompF or ompN or ompC

3. 23cAMP transport via diffusion (extracellular to periplasm)
   2',3'-Cyclic AMP [extracellular space] <-> 2',3'-Cyclic AMP [periplasm]
   Genes: phoE or ompF or ompN or ompC

4. 23cCMP transport via diffusion (extracellular to periplasm)
   2',3'-Cyclic CMP [extracellular space] <-> 2',3'-Cyclic CMP [periplasm]
   Genes: phoE or ompF or ompN or ompC

5. 23cGMP transport via diffusion (extracellular to periplasm)
   2',3'-Cyclic GMP [extracellular space] <-> 2',3'-Cyclic GMP [periplasm]
   Genes: phoE or ompF or ompN or ompC

6. 23cUMP transport via diffusion (extracellular to periplasm)
   2',3'-Cyclic UMP [extracellular space] <-> 2',3'-Cyclic UMP [periplasm]
   Genes: phoE or ompF or ompN or ompC

7. 2,3-diaminopropionate transport via diffusion
   2,3-diaminopropionate [extracellular space] <-> 2,3-diaminopropionate [periplasm]
   Genes: phoE or ompF or ompN or ompC

8. meso-2,6-Diaminoheptanedioate transport via diffusion (extracellular to periplasm)
   meso-2,6-Diaminoheptanedioate [extracellular space] <-> meso-2,6-Diaminoheptanedioate [periplasm]
   Genes: phoE or ompF or ompN or ompC

9. dihydroxyphenylacetaldehyde transport via diffusion (extracellular to periplasm)
   3,4-Dihydroxyphenylacetaldehyde [extracellular space] <-> 3,4-Dihydroxyphenylacetaldehyde [periplasm]
   Genes: phoE or ompF or ompN or ompC

10. 3AMP transport via diffusion (extracellular to periplasm)
   3'-AMP [extracellular space] <-> 3'-AMP [periplasm]
   Genes: phoE or ompF or ompN or ompC

11. 3CMP transport via diffusion (extracellular to periplasm)
   3'-cmp [extracellular space] <-> 3'-cmp [periplasm]
   Genes: phoE or ompF or ompN or ompC

12. 3GMP transport via diffusion (extracellular to periplasm)
   3'-GMP [extracellular space] <-> 3'-GMP [periplasm]
   Genes: ompF or ompN or ompC or phoE

13. 3-hydroxypropionate transport via diffusion (extracellular to periplasm)
   3-Hydroxypropanoate [extracellular space] <-> 3-Hydroxypropanoate [periplasm]
   Genes: ompN or ompF or ompC or phoE

14. LalaDgluMdap (tripeptide) transport via diffusion (extracellular to periplasm)
   L-alanine-D-glutamate-meso-2,6-diaminoheptanedioate [extracellular space] <-> L-alanine-D-glutamate-meso-2,6-diaminoheptanedioate [periplasm]
   Genes: phoE or ompF or ompN or ompC

15. 3UMP transport via diffusion (extracellular to periplasm)
   3'-UMP [extracellular space] <-> 3'-UMP [periplasm]
   Genes: phoE or ompF or ompN or ompC

16. 4-hydroxyphenylacetaldehyde transport via diffusion (extracellular to periplasm)
   4-Hydroxyphenylacetaldehyde [extracellular space] <-> 4-Hydroxyphenylacetaldehyde [periplasm]
   Genes: phoE or ompF or ompN or ompC

17. LalaDgluMdapDala (pentapeptide) transport via diffusion (extracellular to periplasm)
   L-alanine-D-glutamate-meso-2,6-diaminoheptanedioate-D-alanine [extracellular space] <-> L-alanine-D-glutamate-meso-2,6-diaminoheptanedioate-D-alanine [periplasm]
   Genes: phoE or ompF or ompN or ompC

18. 5-Dehydro-D-gluconate transport via diffusion (extracellular to periplasm)
   5-Dehydro-D-gluconate [extracellular space] <-> 5-Dehydro-D-gluconate [periplasm]
   Genes: phoE or ompF or ompC or ompN

19. 5-Methylthio-D-ribose transport via proton diffusion (extracellular to periplasm)
   5-Methylthio-D-ribose [extracellular space] <-> 5-Methylthio-D-ribose [periplasm]
   Genes: ompN or ompF or ompC or phoE

20. 4-aminobutyrate transport via diffusion (extracellular to periplasm)
   4-Aminobutanoate [extracellular space] <-> 4-Aminobutanoate [periplasm]
   Genes: phoE or ompF or ompN or ompC

21. acetoacetate transport via diffusion (extracellular to periplasm)
   Acetoacetate [extracellular space] <-> Acetoacetate [periplasm]
   Genes: phoE or ompF or ompN or ompC

22. acetaldehyde transport via diffusion (extracellular to periplasm)
   Acetaldehyde [extracellular space] <-> Acetaldehyde [periplasm]
   Genes: phoE or ompF or ompN or ompC

23. N-acetyl-D-galactosamine 1-phosphate transport via diffusion (extracellular to periplasm)
   N-Acetyl-D-galactosamine 1-phosphate [extracellular space] <-> N-Acetyl-D-galactosamine 1-phosphate [periplasm]
   Genes: phoE or ompF or ompN or ompC

24. N-acetyl-D-galactosamine transport via diffusion (extracellular to periplasm)
   N-Acetyl-D-galactosamine [extracellular space] <-> N-Acetyl-D-galactosamine [periplasm]
   Genes: phoE or ompF or ompN or ompC

25. N-acetyl-D-glucosamine 1-phosphate transport via diffusion (extracellular to periplasm)
   N-Acetyl-D-glucosamine 1-phosphate [extracellular space] <-> N-Acetyl-D-glucosamine 1-phosphate [periplasm]
   Genes: phoE or ompF or ompN or ompC

26. N-Acetyl-D-glucosamine transport via diffusion (extracellular to periplasm)
   N-Acetyl-D-glucosamine [extracellular space] <-> N-Acetyl-D-glucosamine [periplasm]
   Genes: phoE or ompF or ompN or ompC

27. N-acetyl-D-mannosamine transport via diffusion (extracellular to periplasm)
   N-Acetyl-D-mannosamine [extracellular space] <-> N-Acetyl-D-mannosamine [periplasm]
   Genes: phoE or ompF or ompN or ompC

28. N-acetylmuramate transport via diffusion (extracellular to periplasm)
   N-Acetylmuramate [extracellular space] -> N-Acetylmuramate [periplasm]
   Genes: phoE or ompF or ompN or ompC

29. O-Acetyl-L-serine transport via diffusion (extracellular to periplasm)
   O-Acetyl-L-serine [extracellular space] <-> O-Acetyl-L-serine [periplasm]
   Genes: ompN or ompC or phoE or ompF

30. Acetate transport via diffusion (extracellular to periplasm)
   Acetate [extracellular space] <-> Acetate [periplasm]
   Genes: phoE or ompF or ompN or ompC

31. adenine transport via diffusion (extracellular to periplasm)
   Adenine [extracellular space] <-> Adenine [periplasm]
   Genes: phoE or ompF or ompN or ompC

32. agmatine transport via diffusion (extracellular to periplasm)
   Agmatine [extracellular space] <-> Agmatine [periplasm]
   Genes: phoE or ompF or ompN or ompC

33. alpha-ketoglutarate transport via diffusion (extracellular to periplasm)
   2-Oxoglutarate [extracellular space] <-> 2-Oxoglutarate [periplasm]
   Genes: phoE or ompF or ompN or ompC

34. D-alanyl-D-alanine (DalaDala) transport via diffusion (extracellular to periplasm)
   D-Alanyl-D-alanine [extracellular space] <-> D-Alanyl-D-alanine [periplasm]
   Genes: phoE or ompF or ompN or ompC

35. L-alanine transport via diffusion (extracellular to periplasm)
   L-Alanine [extracellular space] <-> L-Alanine [periplasm]
   Genes: phoE or ompF or ompN or ompC

36. allantoin transport via diffusion (extracellular to periplasm)
   Allantoin [extracellular space] <-> Allantoin [periplasm]
   Genes: phoE or ompF or ompN or ompC

37. Allose transport via diffusion (extracellular to periplasm)
   D-Allose [extracellular space] <-> D-Allose [periplasm]
   Genes: phoE or ompF or ompN or ompC

38. AMP transport via diffusion (extracellular to periplasm)
   AMP [extracellular space] <-> AMP [periplasm]
   Genes: ompC or ompF or ompN or phoE

39. GlcNAc-anhMurNAc transport via diffusion (extracellular to periplasm)
   N-Acetyl-D-glucosamine(anhydrous)N-Acetylmuramic acid [extracellular space] <-> N-Acetyl-D-glucosamine(anhydrous)N-Acetylmuramic acid [periplasm]
   Genes: phoE or ompF or ompN or ompC

40. arbutin transport via diffusion (extracellular to periplasm)
   Arbutin [extracellular space] -> Arbutin [periplasm]
   Genes: ompC or ompN or phoE or ompF

41. L-arabinose transport via diffusion (extracellular to periplasm)
   L-Arabinose [extracellular space] <-> L-Arabinose [periplasm]
   Genes: phoE or ompF or ompN or ompC

42. L-arginine transport via diffusion (extracellular to periplasm)
   L-Arginine [extracellular space] <-> L-Arginine [periplasm]
   Genes: phoE or ompF or ompN or ompC

43. L-ascorbate transport via diffusion (extracellular to periplasm)
   L-Ascorbate [extracellular space] <-> L-Ascorbate [periplasm]
   Genes: phoE or ompF or ompN or ompC

44. L-asparagine transport via diffusion (extracellular to periplasm)
   L-Asparagine [extracellular space] <-> L-Asparagine [periplasm]
   Genes: phoE or ompF or ompN or ompC

45. arsenite transport via diffusion (extracellular to periplasm)
   arsenite [extracellular space] <-> arsenite [periplasm]
   Genes: phoE or ompF or ompN or ompC

46. L-aspartate transport via diffusion (extracellular to periplasm)
   L-Aspartate [extracellular space] <-> L-Aspartate [periplasm]
   Genes: phoE or ompF or ompN or ompC

47. beta-alanine transport via diffusion (extracellular to periplasm)
   beta-Alanine [extracellular space] <-> beta-Alanine [periplasm]
   Genes: phoE or ompF or ompN or ompC

48. Biotin transport via diffusion (extracellular to periplasm)
   Biotin [extracellular space] <-> Biotin [periplasm]
   Genes: ompC or ompN or phoE or ompF

49. butanesulfonate transport via diffusion (extracellular to periplasm)
   butanesulfonate [extracellular space] <-> butanesulfonate [periplasm]
   Genes: phoE or ompF or ompN or ompC

50. Butyrate transport via diffusion (extracellular to periplasm)
   Butyrate (n-C4:0) [extracellular space] <-> Butyrate (n-C4:0) [periplasm]
   Genes: phoE or ompF or ompN or ompC

51. calcium (Ca+2) transport via diffusion (extracellular to periplasm), EC 3.6.3.8
   Calcium [extracellular space] <-> Calcium [periplasm]
   Genes: phoE or ompF or ompN or ompC

52. cadmium (Cd+2) transport via diffusion (extracellular to periplasm)
   Cadmium [extracellular space] <-> Cadmium [periplasm]
   Genes: phoE or ompF or ompN or ompC

53. L-Cysteinylglycine transport via diffusion (extracellular to periplasm)
   Cys-Gly [extracellular space] <-> Cys-Gly [periplasm]
   Genes: phoE or ompF or ompN or ompC

54. choline transport via diffusion (extracellular to periplasm)
   Choline [extracellular space] <-> Choline [periplasm]
   Genes: phoE or ompF or ompN or ompC

55. chitobiose transport via diffusion (extracellular to periplasm)
   N,N'-diacetylchitobiose [extracellular space] <-> N,N'-diacetylchitobiose [periplasm]
   Genes: ompC or ompF or ompN or phoE

56. citrate transport via diffusion (extracellular to periplasm)
   Citrate [extracellular space] <-> Citrate [periplasm]
   Genes: phoE or ompF or ompN or ompC

57. chloride (Cl-1) transport via diffusion (extracellular to periplasm)
   Chloride [extracellular space] <-> Chloride [periplasm]
   Genes: phoE or ompF or ompN or ompC

58. CMP transport via diffusion (extracellular to periplasm)
   CMP [extracellular space] <-> CMP [periplasm]
   Genes: phoE or ompF or ompN or ompC

59. Chloramphenicol transport via diffusion (extracellular to periplasm)
   Chloramphenicol [extracellular space] <-> Chloramphenicol [periplasm]
   Genes: ompN or ompC or ompF or phoE

60. CO2 transport via diffusion (extracellular to periplasm)
   CO2 [extracellular space] <-> CO2 [periplasm]
   Genes: phoE or ompF or ompN or ompC

61. cobalt (Co+2) transport via diffusion (extracellular to periplasm)
   Co2+ [extracellular space] <-> Co2+ [periplasm]
   Genes: phoE or ompF or ompN or ompC

62. D-carnitine transport via diffusion (extracellular to periplasm)
   D-Carnitine [extracellular space] <-> D-Carnitine [periplasm]
   Genes: ompN or ompC or ompF or phoE

63. L-carnitine transport via diffusion (extracellular to periplasm)
   L-Carnitine [extracellular space] <-> L-Carnitine [periplasm]
   Genes: phoE or ompF or ompN or ompC

64. cytosine transport via diffusion (extracellular to periplasm)
   Cytosine [extracellular space] <-> Cytosine [periplasm]
   Genes: phoE or ompF or ompN or ompC

65. copper (Cu+2) transport via diffusion (extracellular to periplasm)
   Cu2+ [extracellular space] <-> Cu2+ [periplasm]
   Genes: ompC or phoE or ompF or ompN

66. copper (Cu+1) transport via diffusion (extracellular to periplasm)
   Cu+ [extracellular space] <-> Cu+ [periplasm]
   Genes: phoE or ompF or ompN or ompC

67. Cyanide transport via diffusion (extracellular to periplasm)
   Hydrogen cyanide [extracellular space] <-> Hydrogen cyanide [periplasm]
   Genes: phoE or ompF or ompN or ompC

68. Cyanate transport via diffusion (extracellular to periplasm)
   Cyanate [extracellular space] <-> Cyanate [periplasm]
   Genes: phoE or ompF or ompN or ompC

69. D-cysteine transport via diffusion (extracellular to periplasm)
   D-Cysteine [extracellular space] <-> D-Cysteine [periplasm]
   Genes: phoE or ompF or ompN or ompC

70. L-cysteine transport via diffusion (extracellular to periplasm)
   L-Cysteine [extracellular space] <-> L-Cysteine [periplasm]
   Genes: phoE or ompF or ompN or ompC

71. cytidine transport via diffusion (extracellular to periplasm)
   Cytidine [extracellular space] <-> Cytidine [periplasm]
   Genes: phoE or ompF or ompN or ompC

72. D-lactate transport via diffusion (extracellular to periplasm)
   D-Lactate [extracellular space] <-> D-Lactate [periplasm]
   Genes: phoE or ompF or ompN or ompC

73. D-Alanine transport via diffusion (extracellular to periplasm)
   D-Alanine [extracellular space] <-> D-Alanine [periplasm]
   Genes: phoE or ompF or ompN or ompC

74. dAMP transport via diffusion (extracellular to periplasm)
   dAMP [extracellular space] <-> dAMP [periplasm]
   Genes: phoE or ompF or ompN or ompC

75. 1,5-Diaminopentane transport via diffusion (extracellular to periplasm)
   1,5-Diaminopentane [extracellular space] <-> 1,5-Diaminopentane [periplasm]
   Genes: phoE or ompF or ompN or ompC

76. Decanoate transport via diffusion (extracellular to periplasm)
   Decanoate (n-C10:0) [extracellular space] <-> Decanoate (n-C10:0) [periplasm]
   Genes: phoE or ompF or ompN or ompC

77. dCMP transport via diffusion (extracellular to periplasm)
   dCMP [extracellular space] <-> dCMP [periplasm]
   Genes: phoE or ompF or ompN or ompC

78. 2-dehydro-3-deoxy-D-gluconate transport via diffusion (extracellular to periplasm)
   2-Dehydro-3-deoxy-D-gluconate [extracellular space] <-> 2-Dehydro-3-deoxy-D-gluconate [periplasm]
   Genes: ompF or ompN or ompC or phoE

79. dGMP transport via diffusion (extracellular to periplasm)
   dGMP [extracellular space] <-> dGMP [periplasm]
   Genes: phoE or ompF or ompN or ompC

80. deoxyguanosine transport via diffusion (extracellular to periplasm)
   Deoxyguanosine [extracellular space] <-> Deoxyguanosine [periplasm]
   Genes: phoE or ompF or ompN or ompC

81. Dihydroxyacetone transport via diffusion (extracellular to periplasm)
   Dihydroxyacetone [extracellular space] <-> Dihydroxyacetone [periplasm]
   Genes: phoE or ompF or ompN or ompC

82. dIMP transport via diffusion (extracellular to periplasm)
   dIMP [extracellular space] <-> dIMP [periplasm]
   Genes: phoE or ompF or ompN or ompC

83. deoxyinosine transport via diffusion (extracellular to periplasm)
   Deoxyinosine [extracellular space] <-> Deoxyinosine [periplasm]
   Genes: phoE or ompF or ompN or ompC

84. Dimethyl sulfoxide transport via diffusion (extracellular to periplasm)
   Dimethyl sulfoxide [extracellular space] <-> Dimethyl sulfoxide [periplasm]
   Genes: phoE or ompF or ompN or ompC

85. Dimethyl sulfide transport via diffusion (extracellular to periplasm)
   Dimethyl sulfide [extracellular space] <-> Dimethyl sulfide [periplasm]
   Genes: phoE or ompF or ompN or ompC

86. dopamine transport via diffusion (extracellular to periplasm)
   Dopamine [extracellular space] <-> Dopamine [periplasm]
   Genes: phoE or ompF or ompN or ompC

87. Doxorubicin transport via diffusion (extracellular to periplasm)
   doxorubicin [extracellular space] <-> doxorubicin [periplasm]
   Genes: ompN or ompC or ompF or phoE

88. D-serine transport via diffusion (extracellular to periplasm)
   D-Serine [extracellular space] <-> D-Serine [periplasm]
   Genes: phoE or ompF or ompN or ompC

89. dTMP transport via diffusion (extracellular to periplasm)
   dTMP [extracellular space] <-> dTMP [periplasm]
   Genes: phoE or ompF or ompN or ompC

90. dUMP transport via diffusion (extracellular to periplasm)
   dUMP [extracellular space] <-> dUMP [periplasm]
   Genes: phoE or ompF or ompN or ompC

91. ethanolamine transport via diffusion (extracellular)
   Ethanolamine [extracellular space] <-> Ethanolamine [periplasm]
   Genes: phoE or ompF or ompN or ompC

92. ethanesulfonate transport via diffusion (extracellular to periplasm)
   ethanesulfonate [extracellular space] <-> ethanesulfonate [periplasm]
   Genes: phoE or ompF or ompN or ompC

93. ethanol transport via diffusion (extracellular to periplasm)
   Ethanol [extracellular space] <-> Ethanol [periplasm]
   Genes: phoE or ompF or ompN or ompC

94. fructose 6-phosphate transport via diffusion (extracellular to periplasm)
   D-Fructose 6-phosphate [extracellular space] <-> D-Fructose 6-phosphate [periplasm]
   Genes: phoE or ompF or ompN or ompC

95. formaldehyde transport via diffusion (extracellular to periplasm)
   Formaldehyde [extracellular space] <-> Formaldehyde [periplasm]
   Genes: phoE or ompF or ompN or ompC

96. iron (II) transport via diffusion (extracellular to periplasm)
   Fe2+ [extracellular space] <-> Fe2+ [periplasm]
   Genes: phoE or ompF or ompN or ompC

97. iron (III) transport via diffusion (extracellular to periplasm)
   Fe3+ [extracellular space] <-> Fe3+ [periplasm]
   Genes: phoE or ompF or ompN or ompC

98. formate transport via diffusion (extracellular to periplasm)
   Formate [extracellular space] <-> Formate [periplasm]
   Genes: phoE or ompF or ompN or ompC

99. fructoselysine transporter via diffusion (extracellular)
   fructoselysine [extracellular space] <-> fructoselysine [periplasm]
   Genes: phoE or ompF or ompN or ompC

100. D-fructuronate transport via diffusion (extracellular)
   D-Fructuronate [extracellular space] <-> D-Fructuronate [periplasm]
   Genes: phoE or ompF or ompN or ompC

101. D-fructose transport via diffusion (extracellular to periplasm)
   D-Fructose [extracellular space] <-> D-Fructose [periplasm]
   Genes: phoE or ompF or ompN or ompC

102. L-fucose transport via diffusion (extracellular to periplasm)
   L-Fucose [extracellular space] <-> L-Fucose [periplasm]
   Genes: phoE or ompF or ompN or ompC

103. Fumarate transport via diffusion (extracellular to periplasm)
   Fumarate [extracellular space] <-> Fumarate [periplasm]
   Genes: phoE or ompF or ompN or ompC

104. Fusidic acid transport via diffusion (extracellular to periplasm)
   fusidic acid [extracellular space] <-> fusidic acid [periplasm]
   Genes: ompN or ompC or ompF or phoE

105. D-glucose 1-phosphate transport via diffusion
   D-Glucose 1-phosphate [extracellular space] <-> D-Glucose 1-phosphate [periplasm]
   Genes: phoE or ompF or ompN or ompC

106. glycero-3-phosphocholine transport via diffusion (extracellular to periplasm)
   sn-Glycero-3-phosphocholine [extracellular space] <-> sn-Glycero-3-phosphocholine [periplasm]
   Genes: phoE or ompF or ompN or ompC

107. glycero-3-phosphoethanolamine transport via diffusion (extracellular to periplasm)
   sn-Glycero-3-phosphoethanolamine [extracellular space] <-> sn-Glycero-3-phosphoethanolamine [periplasm]
   Genes: ompF or ompN or ompC or phoE

108. glycerophoglycerol transport via diffusion (extracellular to periplasm)
   Glycerophosphoglycerol [extracellular space] <-> Glycerophosphoglycerol [periplasm]
   Genes: phoE or ompF or ompN or ompC

109. glycero-3-phospho-1-inositol transport via diffusion (extracellular to periplasm)
   sn-Glycero-3-phospho-1-inositol [extracellular space] <-> sn-Glycero-3-phospho-1-inositol [periplasm]
   Genes: phoE or ompF or ompN or ompC

110. glycerophosphserine transport via diffusion (extracellular to periplasm)
   Glycerophosphoserine [extracellular space] <-> Glycerophosphoserine [periplasm]
   Genes: phoE or ompF or ompN or ompC

111. glucose 6-phosphate transport via diffusion (extracellular to periplasm)
   D-Glucose 6-phosphate [extracellular space] <-> D-Glucose 6-phosphate [periplasm]
   Genes: phoE or ompF or ompN or ompC

112. D-galactose 1-phosphate transport via diffusion (extracellular to periplasm)
   alpha-D-Galactose 1-phosphate [extracellular space] <-> alpha-D-Galactose 1-phosphate [periplasm]
   Genes: phoE or ompF or ompN or ompC

113. beta D-galactose transport via diffusion (extracellular to periplasm)
   beta D-Galactose [extracellular space] <-> beta D-Galactose [periplasm]
   Genes: phoE or ompF or ompN or ompC

114. L-galactonate transport via diffusion (extracellular to periplasm)
   L-Galactonate [extracellular space] <-> L-Galactonate [periplasm]
   Genes: ompC or ompN or ompF or phoE

115. D-galactonate transport via diffusion (extracellular to periplasm)
   D-Galactonate [extracellular space] <-> D-Galactonate [periplasm]
   Genes: phoE or ompF or ompN or ompC

116. D-galactarte transport via diffusion (extracellular to periplasm)
   D-Galactarate [extracellular space] <-> D-Galactarate [periplasm]
   Genes: phoE or ompF or ompN or ompC

117. Galactitol transport via diffusion (extracellular to periplasm)
   Galactitol [extracellular space] <-> Galactitol [periplasm]
   Genes: phoE or ompF or ompN or ompC

118. D-galacturonate transport via diffusion (extracellular to periplasm)
   D-Galacturonate [extracellular space] <-> D-Galacturonate [periplasm]
   Genes: phoE or ompF or ompN or ompC

119. D-galactose transport via diffusion (extracellular to periplasm)
   D-Galactose [extracellular space] <-> D-Galactose [periplasm]
   Genes: phoE or ompF or ompN or ompC

120. D-glucosamine 6-phosphate transport via diffusion (extracellular to periplasm)
   D-Glucosamine 6-phosphate [extracellular space] <-> D-Glucosamine 6-phosphate [periplasm]
   Genes: phoE or ompF or ompN or ompC

121. D-glucosamine transport via diffusion (extracellular to periplasm)
   D-Glucosamine [extracellular space] <-> D-Glucosamine [periplasm]
   Genes: phoE or ompF or ompN or ompC

122. gamma-butyrobetaine transport via diffusion (extracellular to periplasm)
   gamma-butyrobetaine [extracellular space] <-> gamma-butyrobetaine [periplasm]
   Genes: phoE or ompF or ompN or ompC

123. GDP transport via diffusion (extracellular to periplasm)
   GDP [extracellular space] <-> GDP [periplasm]
   Genes: ompN or ompC or ompF or phoE

124. D-gluconate transport via diffusion (extracellular to periplasm)
   D-Gluconate [extracellular space] <-> D-Gluconate [periplasm]
   Genes: phoE or ompF or ompN or ompC

125. D-glucarate transport via diffusion (extracellular to periplasm)
   D-Glucarate [extracellular space] <-> D-Glucarate [periplasm]
   Genes: phoE or ompF or ompN or ompC

126. D-glucuronate 1-phosphate transport via diffusion (extracellular to periplasm)
   D-Glucuronate 1-phosphate [extracellular space] <-> D-Glucuronate 1-phosphate [periplasm]
   Genes: phoE or ompF or ompN or ompC

127. D-glucuronat transport via diffusion (extracellular to periplasm)
   D-Glucuronate [extracellular space] <-> D-Glucuronate [periplasm]
   Genes: phoE or ompF or ompN or ompC

128. glucose transport via diffusion (extracellular to periplasm)
   D-Glucose [extracellular space] <-> D-Glucose [periplasm]
   Genes: phoE or ompF or ompN or ompC

129. L-glutamine transport via diffusion (extracellular to periplasm)
   L-Glutamine [extracellular space] <-> L-Glutamine [periplasm]
   Genes: phoE or ompF or ompN or ompC

130. L-glutamate transport via diffusion (extracellular to periplasm)
   L-Glutamate [extracellular space] <-> L-Glutamate [periplasm]
   Genes: phoE or ompF or ompN or ompC

131. Glyceraldehyde transport via diffusion (extracellular to periplasm)
   D-Glyceraldehyde [extracellular space] <-> D-Glyceraldehyde [periplasm]
   Genes: phoE or ompF or ompN or ompC

132. Glycine betaine transport via diffusion (extracellular to periplasm)
   Glycine betaine [extracellular space] <-> Glycine betaine [periplasm]
   Genes: phoE or ompF or ompN or ompC

133. Glycerol-2-phosphate transport via diffusion (extracellular to periplasm)
   Glycerol 2-phosphate [extracellular space] <-> Glycerol 2-phosphate [periplasm]
   Genes: ompC or phoE or ompF or ompN